Cysteine Metabolism in Limosilactobacillus reuteri MM4-1A
Subsystem of iHL622 (Lactobacillus_reuteri_MM41A_GEM), a genome-scale metabolic model of Limosilactobacillus reuteri MM4-1A. It holds 8 reactions and 10 genes.
The model file names no subsystems; reactions are grouped by the subsystem or pathway that their identifiers have in BiGG, VMH, KEGG or MetaCyc, so a group may be only a fragment of its pathway.

1. Sulfate adenyltransferase, EC 2.7.7.4
   ATP + GTP + H2O + Sulfate => Adenosine 5'-phosphosulfate + GDP + Phosphate + Diphosphate  (cytosol)
   Genes: check_rea_notes_for_genes_missing and MBLCLPDI_00733

2. Adenylyl-sulfate kinase, EC 2.7.1.25
   Adenosine 5'-phosphosulfate + ATP => ADP + H+ + 3'-Phosphoadenylyl sulfate  (cytosol)
   Genes: MBLCLPDI_01350

3. Phosphoadenylyl-sulfate reductase (thioredoxin), EC 1.8.4.8
   3'-Phosphoadenylyl sulfate + Reduced thioredoxin => 2 H+ + Adenosine 3',5'-bisphosphate + Sulfite + Oxidized thioredoxin  (cytosol)
   Genes: (MBLCLPDI_01983 and check_rea_notes_for_genes_missing) or (MBLCLPDI_01983 and check_rea_notes_for_genes_missing)

4. 3',5'-bisphosphate nucleotidase, EC 3.1.3.7, 3.1.3.97
   H2O + Adenosine 3',5'-bisphosphate => AMP + Phosphate  (cytosol)
   Genes: MBLCLPDI_00718

5. sulfite reductase (Flavodoxin), EC 1.8.1.2
   5 H+ + 3 Nicotinamide adenine dinucleotide phosphate - reduced + Sulfite => 3 H2O + Hydrogen sulfide + 3 Nicotinamide adenine dinucleotide phosphate  (cytosol)
   Genes: MBLCLPDI_01031

6. Cysteine synthase, EC 2.5.1.47, 2.5.1.65
   O-Acetyl-L-serine + Hydrogen sulfide => Acetate + L-Cysteine + H+  (cytosol)
   Genes: ((MBLCLPDI_01948 or MBLCLPDI_01948) or (MBLCLPDI_01948 or MBLCLPDI_01948)) or (MBLCLPDI_01711 or MBLCLPDI_01948)

7. Cysteine Desulfhydrase, EC 4.4.1.1, 4.4.1.28, 4.4.1.8
   L-Cysteine + H2O => Hydrogen sulfide + Ammonium + Pyruvate  (cytosol)
   Genes: MBLCLPDI_00320

8. Serine O-acetyltransferase, EC 2.3.1.30
   Acetyl-CoA + L-Serine <=> O-Acetyl-L-serine + Coenzyme A  (cytosol)
   Genes: MBLCLPDI_00695